1319.3 (emmamglass/Bacterial_Pathogens_GENRE_Database): Transport
Organism: Streptococcus sp. 'group B'
38 reactions.
The model file names no subsystems; reactions are grouped by the subsystem or pathway that their identifiers have in BiGG, VMH, KEGG or MetaCyc, so a group may be only a fragment of its pathway.

1. Light_rxn_1 (rxn31584_c)
   2 NADPH [cytosol] + O2 [cytosol] + 14 H+ [cytosol] -> 12 H+ [extracellular] + 2 H2O [extracellular] + 2 NADP [cytosol]

2. Fe (III) Reductase (menaquinone 7: 2H per 2 e-) (rxn13702_c)
   2 fe3 [extracellular] + mql7 [extracellular] <-> Menaquinone 7 [cytosol] + 2 H+ [cytosol] + 2 Fe2+ [cytosol]

3. Co(III) Reductase: S. oneidensis (rxn13678_c)
   2 Co3+ [extracellular] + mql7 [extracellular] <-> 2 H+ [cytosol] + 2 Co2+ [cytosol] + Menaquinone 7 [cytosol]

4. cobalt (Co+2) transport via diffusion (extracellular to periplasm) (rxn08241_c)
   Co2+ [extracellular] <-> Co2+ [cytosol]

5. Manganese oxide reductase (rxn13723_c)
   Manganese(IV) oxide [extracellular] + 2 H+ [extracellular] + mql7 [extracellular] <-> Mn2+ [cytosol] + 2 H2O [cytosol] + Menaquinone 7 [cytosol]

6. manganese transport in via proton symport (rxn05618_c), EC 2.A.55.-.-
   Mn2+ [extracellular] + H+ [extracellular] <-> Mn2+ [cytosol] + H+ [cytosol]

7. Tetrathionate Reductase (rxn13751_c)
   Tetrathionate [extracellular] + 2 H+ [extracellular] + mql7 [extracellular] <-> 2 H+ [cytosol] + 2 H2S2O3 [cytosol] + Menaquinone 7 [cytosol]

8. Fructoselysine transport via proton symport (periplasm) (rxn08533_c)
   fructoselysine [extracellular] + H+ [extracellular] <-> H+ [cytosol] + fructoselysine [cytosol]

9. fructoselysine transporter via diffusion (extracellular) (rxn08534_c)
   fructoselysine [extracellular] <-> fructoselysine [cytosol]

10. GTP/GDP translocase, mitochondrial (electroneutral) (rxn13307_c)
   H+ [extracellular] <-> GDP [cytosol] + GTP [cytosol] + H+ [cytosol]

11. Trans-Rxnbwi-115528.Ce (rxn05292_c)
   fe3 [extracellular] <-> fe3 [cytosol]

12. Ferric Iron Updtake (Oxidizing), Plasma Membrane (rxn34424_c)
   O2 [extracellular] + 4 H+ [extracellular] + 4 Fe2+ [extracellular] <-> 2 H2O [cytosol] + 4 fe3 [cytosol]

13. potassium transport via diffusion (extracellular to periplasm) (rxn08771_c), EC 1.A.1.-.-
   K+ [extracellular] <-> K+ [cytosol]

14. Cotransport of L-histidine and H+ (rxn44825_c)
   2 H+ [extracellular] + 2 L-Histidine [extracellular] <-> 2 H+ [cytosol] + 2 L-Histidine [cytosol]

15. calcium (Ca+2) transport via diffusion (extracellular to periplasm) (rxn08186_c)
   Ca2+ [extracellular] <-> Ca2+ [cytosol]

16. magnesium transport in/out via permease (no H+) (rxn05616_c), EC 1.A.35.-.-
   Mg [extracellular] <-> Mg [cytosol]

17. carboxymycobactin-Fe3-loading (rxn13439_c)
   carboxymycobactin-T--R8-carbon--final-carbon-is-carboxyl-group [extracellular] + fe3 [extracellular] <-> iron-III--chelated-carboxymycobactin-T--R8-carbon--final-carbon-is-carboxyl-group [cytosol]

18. Transport of dethiobiotin, mitochondrial (rxn13121_c)
   Dethiobiotin [extracellular] <-> Dethiobiotin [cytosol]

19. Mitochondrial thiamine pyrophosphate carrier 1 (rxn13096_c)
   TPP [extracellular] <-> TPP [cytosol]

20. Cotransport of L-methionine and H+ (rxn47471_c)
   2 L-Methionine [extracellular] + 2 H+ [extracellular] <-> 2 L-Methionine [cytosol] + 2 H+ [cytosol]

21. tryptophan uptake (rxn05222_c)
   L-Tryptophan [extracellular] <-> L-Tryptophan [cytosol]

22. - (rxn32502_c)
   L-Glutamate [extracellular] + L-Proline [extracellular] <-> L-Glutamate [cytosol] + L-Proline [cytosol]

23. L-threonine  via sodium symport (periplasm) (rxn09306_c)
   L-Threonine [extracellular] + Na+ [extracellular] <-> L-Threonine [cytosol] + Na+ [cytosol]

24. L-Isoleucine Transport In Via Sodium Symport (rxn05241_c)
   L-Isoleucine [extracellular] + Na+ [extracellular] <-> L-Isoleucine [cytosol] + Na+ [cytosol]

25. Cotransport of L-glycine and H+ (rxn42058_c)
   2 Glycine [extracellular] + 2 H+ [extracellular] <-> 2 Glycine [cytosol] + 2 H+ [cytosol]

26. L-tyrosine transport via diffusion (extracellular to periplasm) (rxn09339_c)
   L-Tyrosine [extracellular] <-> L-Tyrosine [cytosol]

27. Aspartate:Na+ symporter (rxn34357_c)
   L-Aspartate [extracellular] + Na+ [extracellular] <-> L-Aspartate [cytosol] + Na+ [cytosol]

28. Trans-Rxnavi-26568.Ce (rxn05468_c)
   O2 [extracellular] <-> O2 [cytosol]

29. L-Valine Transport In Via Sodium Symport (rxn05242_c)
   L-Valine [extracellular] + Na+ [extracellular] <-> L-Valine [cytosol] + Na+ [cytosol]

30. Cotransport of L-leucine and H+ (rxn46214_c)
   2 H+ [extracellular] + 2 L-Leucine [extracellular] <-> 2 H+ [cytosol] + 2 L-Leucine [cytosol]

31. Chloride/Proton Antiport (rxn08233_c)
   2 Cl- [extracellular] + H+ [extracellular] <-> H+ [cytosol] + 2 Cl- [cytosol]

32. Cotransport of L-alanine and H+ (rxn47859_c)
   2 L-Alanine [extracellular] + 2 H+ [extracellular] <-> 2 L-Alanine [cytosol] + 2 H+ [cytosol]

33. Cotransport of L-phenylalanine and H+ (rxn40745_c)
   2 L-Phenylalanine [extracellular] + 2 H+ [extracellular] <-> 2 L-Phenylalanine [cytosol] + 2 H+ [cytosol]

34. sodium independent glutamine/arginine exchange (rxn27379_c)
   L-Arginine [extracellular] + L-Glutamine [extracellular] <-> L-Arginine [cytosol] + L-Glutamine [cytosol]

35. Cotransport of L-serine and H+ (rxn42988_c)
   2 L-Serine [extracellular] + 2 H+ [extracellular] <-> 2 L-Serine [cytosol] + 2 H+ [cytosol]

36. Cotransport of L-cysteine and H+ (rxn47074_c)
   2 H+ [extracellular] + 2 L-Cysteine [extracellular] <-> 2 H+ [cytosol] + 2 L-Cysteine [cytosol]

37. L-Lysine Transport Out Via Proton Antiport Reversible (rxn05305_c)
   L-Lysine [extracellular] + H+ [extracellular] <-> L-Lysine [cytosol] + H+ [cytosol]

38. Asparagine/Na+ symporter (rxn34491_c)
   L-Asparagine [extracellular] + Na+ [extracellular] <-> L-Asparagine [cytosol] + Na+ [cytosol]